One subsystem of KBase model GCF_000772105.1, a genome-scale metabolic model of Vibrio tubiashii ATCC 19109: 19 reactions and 21 genes.
The model file names no subsystems; reactions are grouped by the subsystem or pathway that their identifiers have in BiGG, VMH, KEGG or MetaCyc, so a group may be only a fragment of its pathway.

1. rxn03397_c0, EC 2.1.1.201
   S-Adenosyl-L-methionine + 2-Octaprenyl-6-methoxy-1,4-benzoquinone -> S-Adenosyl-homocysteine + H+ + 2-Octaprenyl-3-methyl-6-methoxy-1,4-benzoquinone  (cytosol)
   Genes: IX91_RS07350

2. 3-demethylubiquinone-9 3-o-methyltransferase, EC 2.1.1.64
   S-Adenosyl-L-methionine + 2-Octaprenyl-3-methyl-5-hydroxy-6-methoxy-1,4-benzoquinone <-> S-Adenosyl-homocysteine + H+ + Ubiquinone-8  (cytosol)
   Genes: ubiG [IX91_RS08185]

3. S-adenosyl-L-methionine:3-(all-trans-octaprenyl)benzene-1,2-diol 2-O-methyltransferase, EC 2.1.1.222
   S-Adenosyl-L-methionine + 2-Octaprenyl-6-hydroxyphenol <-> S-Adenosyl-homocysteine + H+ + 2-Octaprenyl-6-methoxyphenol  (cytosol)
   Genes: ubiG [IX91_RS08185]

4. 2-Octaprenyl-3-methyl-6-methoxy-1,4-benzoquinone ,NADPH2:oxygen oxidoreductase, EC 1.14.13.-
   NADPH + O2 + H+ + 2-Octaprenyl-3-methyl-6-methoxy-1,4-benzoquinone -> H2O + NADP + 2-Octaprenyl-3-methyl-5-hydroxy-6-methoxy-1,4-benzoquinone  (cytosol)
   Genes: IX91_RS11340

5. L-Tyrosine:2-oxoglutarate aminotransferase, EC 2.6.1.1, 2.6.1.5, 2.6.1.57
   2-Oxoglutarate + L-Tyrosine <-> L-Glutamate + p-hydroxyphenylpyruvate  (cytosol)
   Genes: (IX91_RS10120 and IX91_RS08745 and IX91_RS19690 and IX91_RS22145 and IX91_RS09815) or (hisC [IX91_RS22055] and hisC [IX91_RS05810])

6. 4-Hydroxyphenylpyruvate:oxygen oxidoreductase (hydroxylating,decarboxylating), EC 1.13.11.27
   O2 + p-hydroxyphenylpyruvate <-> CO2 + Homogentisate  (cytosol)
   Genes: hppD [IX91_RS06590]

7. chorismate pyruvate-lyase (4-hydroxybenzoate-forming), EC 4.1.3.40
   Chorismate -> Pyruvate + 4-Hydroxybenzoate  (cytosol)
   Genes: IX91_RS14250

8. solanesyl-diphosphate:4-hydroxybenzoate nonaprenyltransferase, EC 2.5.1.39
   4-Hydroxybenzoate + Solanesyl diphosphate <-> PPi + H+ + Nonaprenyl-4-hydroxybenzoate  (cytosol)
   Genes: ubiA [IX91_RS14245]

9. all-trans-octaprenyl-diphosphate:4-hydroxybenzoate 3-octaprenyltransferase, EC 2.5.1.-, 2.5.1.39
   4-Hydroxybenzoate + Farnesylfarnesylgeraniol -> PPi + H+ + 3-Octaprenyl-4-hydroxybenzoate  (cytosol)
   Genes: ubiA [IX91_RS14245]

10. 3-octaprenyl-4-hydroxybenzoate carboxy-lyase, EC 4.1.1.-
   H+ + 3-Octaprenyl-4-hydroxybenzoate -> CO2 + 2-Octaprenylphenol  (cytosol)
   Genes: ubiD [IX91_RS14525] or IX91_RS13270

11. rxn03394, EC 1.14.13.-
   NADPH + O2 + H+ + 2-Octaprenylphenol -> H2O + NADP + 2-Octaprenyl-6-hydroxyphenol  (cytosol)
   Genes: ubiB [IX91_RS14810]

12. rxn04674, EC 2.1.1.163
   S-Adenosyl-L-methionine + Demethylphylloquinone -> S-Adenosyl-homocysteine + H+ + Vitamin K1  (cytosol)
   Genes: IX91_RS07350

13. Chorismate hydroxymutase, EC 5.4.4.2, 5.4.99.6
   Chorismate <-> Isochorismate  (cytosol)
   Genes: IX91_RS09810 or IX91_RS09810

14. 2-succinyl-5-enolpyruvyl-6-hydroxy-3-cyclohexene-1-carboxylate synthase, EC 2.2.1.9
   2-Oxoglutarate + H+ + Isochorismate -> CO2 + 2-Succinyl-5-enolpyruvyl-6-hydroxy-3-cyclohexene-1-carboxylate  (cytosol)
   Genes: menD [IX91_RS09805]

15. 2-succinyl-6-hydroxy-2,4-cyclohexadiene-1-carboxylate synthase, EC 4.2.99.20
   2-Succinyl-5-enolpyruvyl-6-hydroxy-3-cyclohexene-1-carboxylate -> Pyruvate + SHCHC  (cytosol)
   Genes: menH [IX91_RS09800]

16. (1R,6R)-6-hydroxy-2-succinylcyclohexa-2,4-diene-1-carboxylate hydrolyase (2-succinylbenzoate-forming), EC 4.2.1.113
   SHCHC -> H2O + Succinylbenzoate  (cytosol)
   Genes: menC [IX91_RS09790]

17. O-Succinylbenzoate:CoA ligase (AMP-forming), EC 6.2.1.26
   ATP + CoA + Succinylbenzoate -> PPi + AMP + H+ + Succinylbenzoyl-CoA  (cytosol)
   Genes: menE [IX91_RS09785]

18. O-Succinylbenzoyl-CoA 1,4-dihydroxy-2-naphthoate-lyase, EC 4.1.3.36
   Succinylbenzoyl-CoA -> CoA + 1-4-Dihydroxy-2-naphthoate  (cytosol)
   Genes: menB [IX91_RS09795]

19. 4-(2-carboxyphenyl)-4-oxobutanoyl-CoA dehydratase (cyclizing), EC 4.1.3.36
   H+ + Succinylbenzoyl-CoA -> H2O + 1,4-Dihydroxy-2-naphthoyl-CoA  (cytosol)
   Genes: menB [IX91_RS09795]

Subsystem: Ubiquinone and other terpenoid-quinone biosynthesis